One subsystem of bg11-EX_photon_e:95.61-ethylene_28Context_Model (extrevaro/e-merlin), a genome-scale metabolic model of an organism or community that the file does not name: 5 reactions and 9 genes.
The model file names no subsystems; reactions are grouped by the subsystem or pathway that their identifiers have in BiGG, VMH, KEGG or MetaCyc, so a group may be only a fragment of its pathway.

1. Acetyl-CoA C-acetyltransferase, EC 2.3.1.9
   2 Acetyl-CoA -> Acetoacetyl-CoA + CoA  (cytosol)
   Genes: SGL_RS08620

2. Acetyl-CoA carboxylase, EC 6.4.1.2
   ATP C10H12N5O13P3 + Acetyl-CoA + Bicarbonate <-> ADP C10H12N5O10P2 + H+ + Malonyl CoA C24H33N7O19P3S + Phosphate  (cytosol)
   Genes: SGL_RS12910 and SGL_RS13735 and SGL_RS13980 and SGL_RS17700

3. Malonyl-CoA-ACP transacylase, EC 2.3.1.-, 2.3.1.0, 2.3.1.39
   Acyl carrier protein + Malonyl CoA C24H33N7O19P3S <-> Malonyl-[acyl-carrier protein] + CoA  (cytosol)
   Genes: SGL_RS05440

4. Beta-ketoacyl-ACP synthase, EC 2.3.1.-, 2.3.1.179, 2.3.1.180
   H+ + Malonyl-[acyl-carrier protein] + Acetyl-ACP -> Acetoacetyl-ACP + Acyl carrier protein + CO2  (cytosol)
   Genes: SGL_RS05665 or SGL_RS09325 or SGL_RS09720

5. Beta-ketoacyl-ACP synthase (2), EC 2.3.1.180
   H+ + Malonyl-[acyl-carrier protein] + Acetyl-CoA -> Acetoacetyl-ACP + CO2 + CoA  (cytosol)
   Genes: SGL_RS05665 or SGL_RS09720

Genes: SGL_RS08620, SGL_RS12910, SGL_RS13735, SGL_RS13980, SGL_RS17700, SGL_RS05665, SGL_RS09325, SGL_RS09720, SGL_RS05440

Subsystem: Membrane Lipid Metabolism